Pentose phosphate pathway in an organism or community that the file does not name
Subsystem of SsalmonicidaATCC50377 (maureencarey/paradigm), a genome-scale metabolic model of an organism or community that the file does not name. It holds 6 reactions and 5 genes.
The model file names no subsystems; reactions are grouped by the subsystem or pathway that their identifiers have in BiGG, VMH, KEGG or MetaCyc, so a group may be only a fragment of its pathway.

reaction | equation | compartment | EC | gene rule | PMID
RPI: Ribose-5-phosphate isomerase | Alpha-D-Ribose 5-phosphate => D-Ribulose 5-phosphate | cytosol | 5.3.1.6 | SS50377_16165-t26_1-p1 | -
RPE: Ribulose 5-phosphate 3-epimerase | D-Ribulose 5-phosphate => D-Xylulose 5-phosphate | cytosol | 5.1.3.1 | SS50377_15270-t26_1-p1 | -
TKT1: Transketolase | Alpha-D-Ribose 5-phosphate + D-Xylulose 5-phosphate => Glyceraldehyde 3-phosphate + Sedoheptulose 7-phosphate | cytosol | 2.2.1.1 | SS50377_13486-t26_1-p1 | -
TKT2: Transketolase | D-Erythrose 4-phosphate + D-Xylulose 5-phosphate => D-Fructose 6-phosphate + Glyceraldehyde 3-phosphate | cytosol | 2.2.1.1 | SS50377_13486-t26_1-p1 | -
FBA3: Sedoheptulose 1,7-bisphosphate D-glyceraldehyde-3-phosphate-lyase | Sedoheptulose 1,7-bisphosphate => Dihydroxyacetone phosphate + D-Erythrose 4-phosphate | cytosol | 4.1.2.13 | SS50377_10475-t26_1-p1 | -
G6PI: Glucose 6 phosphate isomerase | D-Glucose 6-phosphate => Beta D glucose 6 phosphate | cytosol | 5.3.1.9, 5.1.3.15 | SS50377_12284-t26_1-p1 | -

Genes: SS50377_16165-t26_1-p1, SS50377_10475-t26_1-p1, SS50377_13486-t26_1-p1, SS50377_12284-t26_1-p1, SS50377_15270-t26_1-p1